Exchange and demand reactions in Neisseria sicca
Subsystem of 490.6 (emmamglass/PATHGENN), a genome-scale metabolic model of Neisseria sicca. It holds 46 reactions.

Boundary reactions, extracellular, both ways: L-Methionine; L-Leucine; BIOT; L-Cysteine; Na+; L-Histidine; L-Isoleucine; Cl-; L-Threonine; Co2+; L-Valine; Fe2+; L-Tyrosine; Nicotinamide; L-Proline; K+; PAN; Mn2+; H2O; Phosphate; Ca2+; Folate; L-Glutamate; L-Lysine; L-Arginine; L-Tryptophan; Pyridoxol; Mg; Riboflavin; L-Alanine; L-Asparagine; L-Aspartate; L-Glutamine; Glycine; L-Phenylalanine; L-Serine; D-Glucose; Cytosine; HYXN.

Boundary reactions, cytosol, leaves the system: Biomass.

Boundary reactions, cytosol, both ways: Orotate; Nitrate; Oxalosuccinate; Sulfate; N2; Hydroxymethylbilane.